Galactose metabolism in Enterococcus faecium UAA719
Subsystem of AGORA2 Enterococcus faecium UAA719, a genome-scale metabolic model of Enterococcus faecium UAA719, version 2.01. It holds 10 reactions and 14 genes.

- Water + Lactose 6-phosphate <=> 6-Phospho-D-galactose + D-glucose in the cytosol. 6-phospho-beta-galactosidase (EC 3.2.1.85), no gene assigned.
- Water + Lactose 6-phosphate <=> 6-Phospho-D-galactose + beta D-glucose in the cytosol. 6-phospho-beta-galactosidase (EC 3.2.1.85), encoded by SK7_RS09595.
- 6-Phospho-D-galactose <=> D-Tagatose 6-phosphate in the cytosol. galactose-6-phosphate isomerase (EC 5.3.1.26), encoded by SK7_RS09565 or SK7_RS09570.
- Water + Lactose => D-Galactose + D-glucose in the cytosol. b-galactosidase (EC 3.2.1.23), encoded by SK7_RS08440 or SK7_RS08445.
- ATP + D-Galactose => ADP + D-galactopyranose 1-phosphate + proton in the cytosol. Galactokinase (EC 2.7.1.6), encoded by SK7_RS14170.
- D-galactopyranose 1-phosphate + proton + UTP <=> Diphosphate + UDP-D-galactose(2-) in the cytosol. Galactose-1-Phosphate Uridylyltransferase (EC 2.7.7.10, 2.7.7.64), encoded by SK7_RS07975.
- UDPglucose <=> UDP-D-galactose(2-) in the cytosol. UDPglucose 4-Epimerase (EC 5.1.3.2), encoded by SK7_RS14660 or SK7_RS07970 or SK7_RS12485.
- D-galactopyranose 1-phosphate + UDPglucose <=> D-Glucose 1-phosphate + UDP-D-galactose(2-) in the cytosol. UDPglucose-Hexose-1-Phosphate Uridylyltransferase (EC 2.7.7.12), no gene assigned.
- D-Glucose 1-phosphate + proton + UTP <=> Diphosphate + UDPglucose in the cytosol. UTP-Glucose-1-Phosphate Uridylyltransferase (EC 2.7.7.9), encoded by SK7_RS10225 or SK7_RS12685.
- D-Tagatose 1,6-biphosphate <=> Dihydroxyacetone phosphate + Glyceraldehyde 3-phosphate in the cytosol. Tagatose-bisphosphate aldolase (EC 4.1.2.40), encoded by SK7_RS12410 or SK7_RS09580.

Genes: SK7_RS09595, SK7_RS09565, SK7_RS09570, SK7_RS14170, SK7_RS07975, SK7_RS10225, SK7_RS12685, SK7_RS08440, SK7_RS08445, SK7_RS12410, SK7_RS09580, SK7_RS14660, SK7_RS07970, SK7_RS12485